SRR9220793.asm1 (Gibbons-Lab/2021_microbiome_course_data): Alternate Carbon and Nitrogen source, Amines and Polyamines Metabolism
Organism: an organism or community that the file does not name
21 reactions and 14 genes.
The model file names no subsystems; reactions are grouped by the subsystem or pathway that their identifiers have in BiGG, VMH, KEGG or MetaCyc, so a group may be only a fragment of its pathway.

1. Betaine-aldehyde dehydrogenase, EC 1.2.1.8
   Betaine aldehyde + H2O + Nicotinamide adenine dinucleotide phosphate -> Glycine betaine + 2 H+ + Nicotinamide adenine dinucleotide phosphate - reduced  (cytosol)
   Genes: k141_3_33

2. Glycine betaine demethylase
   Glycine betaine + H2O + O2 -> N,N-Dimethylglycine + Formaldehyde + Hydrogen peroxide  (cytosol)
   Genes: k141_224_16

3. Dimethylglycine dehydrogenase
   N,N-Dimethylglycine + H2O + Nicotinamide adenine dinucleotide <-> Formaldehyde + H+ + Nicotinamide adenine dinucleotide - reduced + Sarcosine  (cytosol)
   Genes: k141_206_179 and k141_53_109

4. Sarcosine oxidase  tetrahydrofolate dependent
   O2 + Sarcosine + 5,6,7,8-Tetrahydrofolate -> Glycine + Hydrogen peroxide + 5,10-Methylenetetrahydrofolate  (cytosol)
   Genes: k141_182_21

5. CHOLINE-SULFATASE-RXN, EC 3.1.6.6
   Choline sulfate + H2O -> Choline + H+ + Sulfate  (cytosol)
   Genes: k141_265_97

6. Creatinase
   Creatine cytosol + H2O -> Sarcosine + Urea  (cytosol)
   Genes: k141_87_18

7. Carnitine 3 dehydrogenase
   L-Carnitine + Nicotinamide adenine dinucleotide -> 3 dehydrocarnitine + H+ + Nicotinamide adenine dinucleotide - reduced  (cytosol)

8. 3 oxoacid CoA transferase  Succinyl CoA dehydrocarnitine
   3 dehydrocarnitine + Succinyl-CoA -> 3 dehydrocarnitine coenzyme A + Succinate  (cytosol)
   Genes: k141_106_31 and k141_106_32

9. Glycine betaine CoA C acetyltransferase
   Coenzyme A + 3 dehydrocarnitine coenzyme A <-> Acetyl-CoA + Glycine betaine coenzyme A  (cytosol)
   Genes: k141_263_29

10. Glycine betaine CoA thioesterase
   Glycine betaine coenzyme A + H2O -> Coenzyme A + Glycine betaine + H+  (cytosol)

11. Gamma glutamyl delta amino valeric acid hydrolase
   Gamma glutamyl gamma delta Aminovalerate acid + H2O -> 5-Aminopentanoate + L-Glutamate  (cytosol)
   Genes: k141_11_49

12. Gamma glutamyl cadaverine synthase
   1,5-Diaminopentane + ATP + L-Glutamate -> ADP + Gamma glutamyl cadaverine synthase + H+ + Phosphate  (cytosol)
   Genes: k141_11_48

13. Gamma glutamyl cadaverine oxidase
   Gamma glutamyl cadaverine synthase + H2O + O2 -> Gamma glutamyl delta Aminopentanal + Hydrogen peroxide + Ammonium  (cytosol)
   Genes: k141_11_52

14. Gamma glutamyl delta aminovalerate dehydrogenase
   Gamma glutamyl delta Aminopentanal + H2O + Nicotinamide adenine dinucleotide <-> Gamma glutamyl gamma delta Aminovalerate acid + 2 H+ + Nicotinamide adenine dinucleotide - reduced  (cytosol)
   Genes: k141_11_51

15. Gamma glutamyl diaminopropane synthase
   1 3 Diaminopropane + ATP + L-Glutamate -> ADP + Gamma glutamyl diaminopropane + H+ + Phosphate  (cytosol)
   Genes: k141_11_48

16. Gamma glutamyl diaminopropane oxidase
   Gamma glutamyl diaminopropane + H2O + O2 -> Gamma glutamyl beta Aminopropion aldehyde + Hydrogen peroxide + Ammonium  (cytosol)
   Genes: k141_11_52

17. Gamma glutamyl beta aminopropionate dehydrogenase
   Gamma glutamyl beta Aminopropion aldehyde + H2O + Nicotinamide adenine dinucleotide <-> Gamma glutamyl gamma beta Aminopropionate + 2 H+ + Nicotinamide adenine dinucleotide - reduced  (cytosol)
   Genes: k141_11_51

18. Gamma glutamyl beta aminopropionic acid hydrolase
   Gamma glutamyl gamma beta Aminopropionate + H2O -> Beta-Alanine + L-Glutamate  (cytosol)
   Genes: k141_11_49

19. Gamma glutamyl spermidine synthase
   ATP + L-Glutamate + Spermidine -> ADP + Gamma glutamyl spermidine + H+ + Phosphate  (cytosol)
   Genes: k141_11_48

20. Gamma glutamyl spermidine oxidase
   Gamma glutamyl spermidine + H2O + O2 -> 1 3 Diaminopropane + Gamma-glutamyl-gamma-butyraldehyde + Hydrogen peroxide  (cytosol)
   Genes: k141_11_52

21. Gamma glutamyl gamma aminobutyric acid dehydrogenase
   Gamma-glutamyl-gamma-butyraldehyde + H2O + Nicotinamide adenine dinucleotide <-> Gamma-glutamyl-gamma aminobutyric acid + 2 H+ + Nicotinamide adenine dinucleotide - reduced  (cytosol)
   Genes: k141_11_51

Genes: k141_3_33, k141_265_97, k141_87_18, k141_206_179, k141_53_109, k141_224_16, k141_11_49, k141_11_51, k141_11_52, k141_11_48, k141_263_29, k141_106_31, k141_106_32, k141_182_21